AGORA 1.03 Acinetobacter radioresistens NIPH 2130: Urea cycle
Organism: Acinetobacter radioresistens NIPH 2130
5 reactions and 5 genes.

1. N-acetylglutamate synthase (ACGS), EC 2.3.1.1
   Acetyl-CoA + L-glutamate(1-) → N-acetyl-L-glutamate(2-) + CoA + H+  (cytosol)
   Genes: 1217674.3.peg.1556 or 1217674.3.peg.2059

2. N-acetyl-g-glutamyl-phosphate reductase (AGPR), EC 1.2.1.38
   2-acetamido-5-oxopentanoate + NADP+ + phosphate ⇌ N-acetyl-L-gamma-glutamyl phosphate(3-) + H+ + NADPH  (cytosol)
   Genes: 1217674.3.peg.329

3. L-Glutamate 5-Semialdehyde Dehydratase (Spontaneous) (G5SADs)
   L-Glutamate 5-semialdehyde → 1-Pyrroline-5-carboxylate + H2O + H+  (cytosol)
   Genes: unknown gene

4. ornithine carbamoyltransferase (OCBT), EC 2.1.3.3
   Carbamoyl phosphate + Ornithine ⇌ L-citrulline + H+ + phosphate  (cytosol)
   Genes: g.31202.CDS.361

5. Ornithine Decarboxylase (ORNDC), EC 4.1.1.17
   H+ + Ornithine → CO2 + Putrescine  (cytosol)
   Genes: g.31202.CDS.2782